Toluene degradation in Neisseria gonorrhoeae NG-k51.05
Subsystem of 1247414.3 (emmamglass/Bacterial_Pathogens_GENRE_Database), a genome-scale metabolic model of Neisseria gonorrhoeae NG-k51.05. It holds 4 reactions and 3 genes.
The model file names no subsystems; reactions are grouped by the subsystem or pathway that their identifiers have in BiGG, VMH, KEGG or MetaCyc, so a group may be only a fragment of its pathway.
Gene identifiers with a prefix, such as pkd:F8A10_09165, appear to be sequence matches in KEGG and can belong to other species.

- 2-Chloro-5-methyl-cis-dienelactone + H2O <=> 2-Chloro-5-methylmaleylacetate + H+ in the cytosol. Dienelactone Hydrolase (EC 3.1.1.45), encoded by pkd:F8A10_09165 or xba:C7S18_18470.
- 3-Chloro-2-methylmaleylacetate + H+ => 3-Chloro-2-methyldienelactone + H2O in the cytosol. Dienelactone Hydrolase (EC 3.1.1.45), encoded by pkd:F8A10_09165 or xba:C7S18_18470.
- Toluol + NADPH + O2 + H+ => o-Cresol + H2O + NADP in the cytosol. Toluene,NADPH:oxogen oxidoreductase (2-hydroxylating) (EC 1.14.13.7), encoded by aql:BXU06_12775.
- NADPH + O2 + H+ + o-Cresol => 3-Methylcatechol + H2O + NADP in the cytosol. o-Cresol,NADPH:oxogen oxidoreductase (2-hydroxylating) (EC 1.14.13.7), encoded by aql:BXU06_12775.